SRR9205720.asm1 (Gibbons-Lab/2021_microbiome_course_data): Exchange and demand reactions
Organism: an organism or community that the file does not name
270 reactions.

Boundary reactions, cytosol, leaves the system: P-Cresol; 4-Hydroxy-benzyl alcohol; Aminoacetaldehyde; S-Adenosyl-4-methylthio-2-oxobutanoate; Lipoate (protein bound); Siroheme.

Boundary reactions, extracellular space, both ways: (S)-Propane-1,2-diol; 1,4-alpha-D-glucan; 1,5-Diaminopentane; 2,5-diketo-D-gluconate; 2-Aminoethylphosphonate; 2-Dehydro-D-gluconate; N 2 methyl 3 5 dinitrophenyl 4 methyl 3 5 dinitroaniline; 2 methyl butanoic acid; 2 methylpropanoic acid; 2-Phosphoglycolate; N N bis 3 5 dinitrotolyl amine; 3 AMP; 3 CMP; 3-Methylbutanoic acid; 3 methylbutanoic acid; 4-Aminobutanoate; 4-Amino-5-hydroxymethyl-2-methylpyrimidine; 4-Hydroxyphenylacetate; Trans 4 Hydroxy L proline; 4 Oxopentanoate; 5'-deoxyribose; 5-Methylthio-D-ribose; L-alanine-D-glutamate-meso-2,6-diaminoheptanedioate; L-alanine-D-glutamate; L-alanine-L-glutamate; Alpha L Arabinan; L-Cysteate; 3 hydroxyheptanoic acid; 3 Hydroxy 10 phenyldecanoic acid; 3 Hydroxy 7 phenylheptanoic acid; 3 Hydroxy 6 phenylhexanoic acid; 3 Hydroxy 9 phenylnonanoic acid; 3 Hydroxy 8 phenyloctanoic acid; 3 Hydroxy 5 phenylpentanoic acic; 3 Hydroxypentanoic acid; 4-aminobenzoate-glutamate; L Arabinitol; Acetoacetate; Acetaldehyde; N-Acetyl-D-glucosamine; N-Acetylneuraminate; R Acetoin; Acetamide; Adenine; Ala L asp L; Ala L glu L; Ala-L-Thr-L; D-Alanine; L-Alanine; Ala-Gln; Ala-His; Ala-Leu; L-alanylglycine; Alginate 5 units of D mannuronate completelly acetylated; L-Arabinose; Alpha-L-Arabinan (3 subunits); L-Arginine; L-Asparagine; L-Aspartate; Biotin; Butyrate (n-C4:0); Benzoate; Calcium; L-Carnosine; Cellobiose; Cys Gly; Choline; Choline sulfate; Citrate; Chloride; Carboxymycobactin T (R=8 carbon, final carbon is carboxyl group); CO2; Carbon monoxide; Coenzyme A; Co2+; L-Carnitine; Copper; Hydrogen cyanide; L-Cysteine; 2,3-dihydroxybenzoate; DAMP; Decanoate (n-C10:0); DCMP; DGMP; DIMP C10H12N4O7P; Deoxyribose; DTMP; DUMP; 1-deoxy-D-xylulose; Enterochelin; Formaldehyde; Fe2+; Iron (Fe3+); Fe(III)dicitrate; 2-3-dihydroxybenzoylserine trimer-Fe-III; Ferrypyoverdine P putida KT2440 specific; Fe-enterobactin; Folate; D-Fructose; L-Fucose; Fumarate; Sn-Glycero-3-phosphocholine; Glycerophosphoglycerol; Glycerophosphoserine; Beta D-Galactose; D-Galactose; D-Galactarate; D-Galactonate; D Galactarate; Galactitol; D-Galacturonate; Glycolaldehyde; D-Glucose; D Gluconate; D-Gluconate; D-Glucuronate; L-Glutamine; L-Glutamate; Beta-1,3/1,4-glucan (Barley, n=4, Glc beta1->3,4 Glc); Beta-1,3/1,4-glucan (Barley, n=6, Glc beta1->3,4 Glc); Glutarate; Gly asn L; Gly asp L; Gly-Cys; Glycine; Gly-Gln; Gly glu L; Gly-Leu; Gly-Met; Gly-Phe; Gly pro L C7H12N2O3; Gly-Tyr; D-Glyceraldehyde; Glycine betaine; Glycerol 3-phosphate; Glycerol; Glycolate; Glycine-glycine-glutamine tripeptide; Oxidized glutathione; Reduced glutathione; Guanine; Hydrogen; Hydrogen peroxide; H2O; Hydrogen sulfide; H+; Hydroxylamine; Bicarbonate; L-Histidine; Heptanoate.

Boundary reactions, extracellular space, both ways: Hexanoate (n-C6:0); Isobutanol; L-Isoleucine; Indole; Myo-Inositol; Iron bound extracellular staphyloferrin A; Iron bound extracellular staphyloferrin B; Potassium; D-Lactate; L-Lactate; Lactose; L-Leucine; Lipoate; Laminaribiose; L-Lysine; Lysine-glutamine-glycine tripeptide; L-Lyxose; M-Xylene; D-Malate; L-Malate; Maltose; Maltohexaose; D-Mannose; Mannotetraose; Methanol; Met L ala L C8H16N2O3S; D-Methionine; L-Methionine; 1-O-methyl-Beta-D-glucuronate; L methionine R oxide; L Methionine S oxide; Magnesium; Manganese; Molybdate; Methanesulfonate; Nitrogen; Ammonium; Nitrite; Nitrate; Nitric oxide; O2; Octadecenoate (n-C18:1); Octanoate (n-C8:0); Ornithine; Oxalate; P-methyltoluene; Phenylacetaldehyde; Phenylethyl alcohol; Phenethylamine; L-Phenylalanine; 10 Phenyldecanoic acid; 7 Phenylheptanoic acid; 6 Phenylhexanoic acid; Protoheme; 9 Phenylnonanoic acid; 8 Phenyloctanoic acid; 5 phenylvaleric acid; Phosphate; Pimelate; Diphosphate; L-Proline; L-Prolinylglycine; Pentanoate; Putrescine; Pyoverdine P putida specific; Raffinose; D-Ribose; Riboflavin C17H20N4O6; L-Rhamnose; Sulfur; Salicylate; Salmochelin-S4; Salmochelin-S4-Fe-III; D-Sorbitol; Selenate; D-Serine; L-Serine; Serine-glutamine-glycine tripeptide; Siroheme; Selenite; Sulfite; Sulfate; Spermidine; Staphyloferrin A; Staphyloferrin B; Succinate; Sucrose; D-tartrate; Taurine; Thiocyanate; Thiamin; L-Threonine; Thymine; 2 4 6 Trinitrotoluene; Toluene; Trehalose; L-Tryptophan; Thiosulfate; L-Tyrosine; Undecaprenyl diphosphate; Undecaprenyl phosphate; UDP-D-glucuronate; Uracil; Urate; Urea; L-Valine; Xanthine; Xanthosine 5'-phosphate; Xylotriose; D-Xylose; Xylan (4 backbone units, 1 glcur side chain); Xylan (8 backbone units, 2 glcur side chain); Xylobiose; Zinc.